# Sulfur cycle - Haemophilus seminalis
KEGG pathway hsem01320
Organism: Haemophilus seminalis (Prokaryotes > Bacteria > other Gammaproteobacteria > Haemophilus)
Genes are placed on KEGG's reference pathway by orthology. The organism may not use every step.
Class: Pathway map

Sulfur is one of the six most common chemical elements CHNOPS that constitute living organisms. This map shows a biogeochemical cycle of sulfur compounds and how different microorganisms are responsible for chemical transformations under different environments including atmospheric, hydrospheric and lithospheric environments. Details of chemical reactions and responsible enzymes are shown in map00920 for Sulfur metabolism. Here chemical transformations are represented by KEGG modules, including sulfur reduction from elemental sulfur to hydrogen sulfide by sulfur-reducing bacteria and archaea, sulfide oxidation from hydrogen sulfide to elemental sulfur by sulfur-oxidizing phototrophs, sulfur oxidataion from thiosulfate to sulfate by sulfur-oxidizing chemotrophs, dissimilatory sulfate reduction by sulfate-reducing bacteria and archaea, and assimilatory sulfate reduction by both prokaryotes and eukaryotes excluding animals.

## Reactions
* Hydrogen sulfide => L-Cysteine. O-Acetyl-L-serine + Hydrogen sulfide <=> L-Cysteine + Acetate (R00897, EC 2.5.1.47). Catalysed by cysteine synthase: cysK (L3077_03315).

## Modules complete in this genome
* Cysteine biosynthesis, serine => cysteine (M00021)
